UDP-N-acetyl-D-glucosamine biosynthesis II in an organism that the file does not name
Subsystem of halo_metacycmodel_50 (Halo-GEM), a genome-scale metabolic model of an organism that the file does not name. It holds 4 reactions and 6 genes.

reaction | equation | compartment | EC | gene rule | PMID
glucokinase;alpha-D-glucopyranose 6-kinase;ATP:D-glucose 6-phosphotransferase;hexokinase | ATP + D-Glucose → ADP + D-glucose-6-phosphate + H+ | system | 2.7.1.1, 2.7.1.2 | g3433 | -
phosphohexose isomerase;phosphoglucose isomerase;glucose-6-phosphate isomerase;Glucose-6-phosphate isomerase;glucose 6-phosphate isomerase | D-glucose-6-phosphate ⇌ beta-D-fructofuranose 6-phosphate | system | 5.3.1.9 | g0457 or g3393 | -
glutamine:fructose-6-phosphate amidotransferase;D-glucosamine-6-phosphate synthase;glutaminemdashfructose-6-phosphate transaminase;glucosamine:fructose-6-phosphate aminotransferase;L-glutaminemdashD-fructose-6-phosphate aminotransferase;glucosamine-fructose-6-phosphate aminotransferase | beta-D-fructofuranose 6-phosphate + L-glutamine ⇌ D-Glucosamine phosphate + L-glutamate | system | 2.6.1.16 | g0548 or g3043 | -
UDP-N-acetylglucosamine pyrophosphorylase;N-acetylglucosamine-1-phosphate uridylyltransferase;N-acetylglucosamine-1-phosphate uridyltransferase;UDP-N-acetylglucosamine diphosphorylase | N-acetyl-alpha-D-glucosamine 1-phosphate + H+ + UTP → diphosphate + UDP-N-acetyl-alpha-D-glucosamine | system | 2.7.7.23 | g1881 | -